The Consensus Genome-Scale Metabolic Model of Yeast (hongzhonglu/digital_cell_course), a genome-scale metabolic model of Saccharomyces cerevisiae S288C: subsystems with one or two reactions

Biotin metabolism
1. 8-amino-7-oxononanoate synthase
   H+ + L-alanine + pimeloyl-CoA → 8-amino-7-oxononanoate + CO2 + CoA  (cytoplasm)
   Evidence: PMID 16269718
   Note: model.S(601,77) curated (PR #222)
2. adenosylmethionine-8-amino-7-oxononanoate transaminase, EC 2.6.1.62
   8-amino-7-oxononanoate + S-adenosyl-L-methionine ⇌ 7,8-diaminononanoate + S-adenosyl-4-methylthio-2-oxobutanoate  (cytoplasm)
   Genes: BIO3

Fatty acid degradation
1. acetyl-CoA C-acetyltransferase, EC 2.3.1.9
   2 acetyl-CoA ⇌ acetoacetyl-CoA + CoA  (cytoplasm)
   Genes: ERG10
2. acetyl-CoA C-acetyltransferase, EC 2.3.1.9
   2 acetyl-CoA ⇌ acetoacetyl-CoA + CoA  (mitochondrion)
   Genes: ERG10

Glycosylphosphatidylinositol (gpi)-anchor biosynthesis
1. GPI-anchor assembly, step 8, EC 2.4.1.-
   6-O-{alpha-D-mannosyl-(1->6)-2-O-[(2-aminoethyl)phosphoryl]-alpha-D-mannosyl-(1->4)-alpha-D-glucosaminyl}-O-acyl-1-phosphatidyl-1D-myo-inositol + dolichyl D-mannosyl phosphate ⇌ 6-O-{alpha-D-mannosyl-(1->2)-alpha-D-mannosyl-(1->6)-2-O-[(2-aminoethyl)phosphoryl]-alpha-D-mannosyl-(1->4)-alpha-D-glucosaminyl}-O-acyl-1-phosphatidyl-1D-myo-inositol  (endoplasmic reticulum)
   Genes: GPI10
   Evidence: PMID 11102867

C5-branched dibasic acid metabolism
1. spontaneous cis-aconitate(3-) to trans-aconitate
   cis-aconitate ⇌ trans-aconitate  (mitochondrion)
   Evidence: PMID 11329290
2. spontaneous cis-aconitate(3-) to trans-aconitate
   cis-aconitate ⇌ trans-aconitate  (cytoplasm)
   Evidence: PMID 11329290

Propanoate metabolism
1. methylglyoxal synthase
   dihydroxyacetone phosphate → methylglyoxal + phosphate  (cytoplasm)

Superoxide metabolism
1. superoxide:superoxide oxidoreductase, EC 1.15.1.1
   2 H+ + 2 superoxide → hydrogen peroxide + oxygen  (cytoplasm)
   Genes: SOD1
   Note: added after new annotation (PR #142) | rxnDirection curated (PR #227)

Taurine and hypotaurine metabolism
1. alkaline phosphatase, EC 3.1.3.-
   H2O + cysteamine S-phosphate → phosphate + cysteamine  (cytoplasm)
   Note: added after the Biolog update (PR #149); rhea:37251;cysteamine S-phosphate_P Source
2. Cysteamine:oxygen oxidoreductase, EC 1.13.11.19
   oxygen + cysteamine → H+ + hypotaurine  (cytoplasm)
   Note: added after the Biolog update (PR #149); rhea:14409;cysteamine S-phosphate_P Source